One subsystem of EMBL GEMs Cryptobacterium curtum DSM 15641, a genome-scale metabolic model of Cryptobacterium curtum DSM 15641: 72 reactions and 27 genes.
The model file names no subsystems; reactions are grouped by the subsystem or pathway that their identifiers have in BiGG, VMH, KEGG or MetaCyc, so a group may be only a fragment of its pathway.

1. Adenylate kinase, EC 2.7.4.3
   AMP + ATP <=> 2 ADP  (cytosol)
   Genes: WP_012803355.1

2. Adentylate kinase (GTP), EC 2.7.4.4
   AMP + GTP <=> ADP + GDP  (cytosol)
   Genes: WP_012803355.1

3. Adenosine kinase, EC 2.7.1.74
   Adenosine + ATP => ADP + AMP + H+  (cytosol)
   Genes: WP_012803355.1

4. ATP amine hydrolysis (spontaneous), EC 3.5.4.18
   ATP + H+ + H2O => ITP + Ammonium  (cytosol)
   Genes: none (spontaneous)

5. Adentylate kinase (ITP)
   AMP + ITP <=> ADP + IDP  (cytosol)
   Genes: WP_012803355.1

6. Nucleoside-triphosphatase (ITP), EC 3.6.1.5
   H2O + ITP => H+ + IDP + Phosphate  (cytosol)
   Genes: WP_012802496.1

7. Nucleoside triphosphate pyrophosphorylase (itp), EC 3.6.1.8
   H2O + ITP => H+ + IMP + Diphosphate  (cytosol)
   Genes: WP_015778790.1

8. Cytosine deaminase, EC 3.5.4.1
   Cytosine + H+ + H2O => Ammonium + Uracil  (cytosol)
   Genes: WP_015778819.1

9. Deoxyuridine phosphorylase, EC 2.4.2.4
   Deoxyuridine + Phosphate <=> 2-Deoxy-D-ribose 1-phosphate + Uracil  (cytosol)
   Genes: WP_012803276.1

10. Purine-nucleoside phosphorylase (Deoxyadenosine), EC 2.4.2.1
   Deoxyadenosine + Phosphate <=> 2-Deoxy-D-ribose 1-phosphate + Adenine  (cytosol)
   Genes: WP_012803276.1

11. Purine-nucleoside phosphorylase (Deoxyguanosine), EC 2.4.2.4
   Deoxyguanosine + Phosphate <=> 2-Deoxy-D-ribose 1-phosphate + Guanine  (cytosol)
   Genes: WP_012803276.1

12. Purine-nucleoside phosphorylase (Deoxyinosine), EC 2.4.2.4
   Deoxyinosine + Phosphate <=> 2-Deoxy-D-ribose 1-phosphate + Hypoxanthine  (cytosol)
   Genes: WP_012803276.1

13. Hypoxanthine dehydrogenase, EC 1.17.1.4
   H2O + Hypoxanthine + Nicotinamide adenine dinucleotide => H+ + Nicotinamide adenine dinucleotide - reduced + Xanthine  (cytosol)
   Genes: WP_012802834.1

14. Purine-nucleoside phosphorylase (Xanthosine), EC 2.4.2.1
   Phosphate + Xanthosine <=> Alpha-D-Ribose 1-phosphate + Xanthine  (cytosol)
   Genes: WP_012803276.1

15. Purine-nucleoside phosphorylase (Adenosine), EC 2.4.2.1
   Adenosine + Phosphate <=> Adenine + Alpha-D-Ribose 1-phosphate  (cytosol)
   Genes: WP_012803276.1

16. Adenine phosphoribosyltransferase, EC 2.4.2.8
   Adenine + 5-Phospho-alpha-D-ribose 1-diphosphate => AMP + Diphosphate  (cytosol)
   Genes: WP_015778895.1

17. Purine-nucleoside phosphorylase (Guanosine), EC 2.4.2.15
   Guanosine + Phosphate <=> Guanine + Alpha-D-Ribose 1-phosphate  (cytosol)
   Genes: WP_012803276.1

18. Guanine phosphoribosyltransferase, EC 2.4.2.8
   Guanine + 5-Phospho-alpha-D-ribose 1-diphosphate => GMP + Diphosphate  (cytosol)
   Genes: WP_041225174.1

19. Guanylate kinase (GMP:ATP), EC 2.7.4.8
   ATP + GMP <=> ADP + GDP  (cytosol)
   Genes: WP_012803172.1

20. Purine-nucleoside phosphorylase (Inosine), EC 2.4.2.15
   Inosine + Phosphate <=> Hypoxanthine + Alpha-D-Ribose 1-phosphate  (cytosol)
   Genes: WP_012803276.1

21. Hypoxanthine phosphoribosyltransferase (Hypoxanthine), EC 2.4.2.8
   Hypoxanthine + 5-Phospho-alpha-D-ribose 1-diphosphate => IMP + Diphosphate  (cytosol)
   Genes: WP_041225174.1

22. Pyrimidine-nucleoside phosphorylase (uracil), EC 2.4.2.3
   Phosphate + Uridine <=> Alpha-D-Ribose 1-phosphate + Uracil  (cytosol)

23. Uracil phosphoribosyltransferase, EC 2.4.2.9
   5-Phospho-alpha-D-ribose 1-diphosphate + Uracil => Diphosphate + UMP  (cytosol)
   Genes: WP_012803179.1 or WP_015778761.1

24. UMP kinase, EC 2.7.4.4
   ATP + UMP <=> ADP + UDP  (cytosol)
   Genes: WP_012803083.1 or WP_041225622.1

25. Xanthine dehydrogenase, EC 1.17.1.4
   H2O + Nicotinamide adenine dinucleotide + Xanthine => H+ + Nicotinamide adenine dinucleotide - reduced + Urate  (cytosol)
   Genes: WP_012802834.1

26. Xanthine phosphoribosyltransferase, EC 2.4.2.8
   5-Phospho-alpha-D-ribose 1-diphosphate + Xanthine => Diphosphate + Xanthosine 5'-phosphate  (cytosol)

27. 5'-nucleotidase (XMP), EC 3.1.3.5
   H2O + Xanthosine 5'-phosphate => Phosphate + Xanthosine  (cytosol)

28. Cytidylate kinase (CMP), EC 2.7.4.25
   ATP + CMP <=> ADP + CDP  (cytosol)
   Genes: WP_012803083.1

29. Nucleoside-diphosphate kinase (ATP:CDP), EC 2.7.4.6
   ATP + CDP <=> ADP + CTP  (cytosol)
   Genes: WP_012803010.1

30. Nucleoside-triphosphatase (CTP), EC 3.6.1.5
   CTP + H2O => CDP + H+ + Phosphate  (cytosol)
   Genes: WP_012802496.1

31. Ribonucleoside-diphosphate reductase (CDP), EC 1.17.4.1
   CDP + Reduced thioredoxin => DCDP + H2O + Oxidized thioredoxin  (cytosol)
   Genes: WP_012803280.1

32. Cytidylate kinase (dCMP), EC 2.7.4.25
   ATP + DCMP <=> ADP + DCDP  (cytosol)
   Genes: WP_012803083.1

33. Nucleoside-diphosphate kinase (ATP:dCDP), EC 2.7.4.6
   ATP + DCDP <=> ADP + DCTP  (cytosol)
   Genes: WP_012803010.1

34. Nucleoside triphosphate pyrophosphorylase (dctp), EC 3.6.1.65
   DCTP + H2O => DCMP + H+ + Diphosphate  (cytosol)
   Genes: WP_012802869.1

35. Nucleoside triphosphate pyrophosphorylase (ctp), EC 3.6.1.8
   CTP + H2O => CMP + H+ + Diphosphate  (cytosol)
   Genes: WP_012802869.1

36. Ribonucleoside triphosphate reductase  CTP, EC 1.17.4.2
   CTP + Reduced thioredoxin => DCTP + H2O + Oxidized thioredoxin  (cytosol)
   Genes: WP_012802661.1 or WP_012803280.1

37. Diguanylate cyclase
   2 GTP => 2 Diphosphate + Cyclic diguanosine monophosphate  (cytosol)
   Genes: WP_012802450.1 or WP_012803430.1 or WP_015778947.1

38. Deoxyuridine kinase (ATP:Deoxyuridine), EC 2.7.1.21
   ATP + Deoxyuridine => ADP + DUMP + H+  (cytosol)

39. Thymidylate synthase, EC 2.1.1.45
   DUMP + 5,10-Methylenetetrahydrofolate => 7,8-Dihydrofolate + DTMP  (cytosol)
   Genes: WP_012803309.1

40. DTMP kinase, EC 2.7.4.9
   ATP + DTMP <=> ADP + DTDP  (cytosol)
   Genes: WP_012803305.1

41. Nucleoside-diphosphate kinase (ATP:dTDP), EC 2.7.4.6
   ATP + DTDP <=> ADP + DTTP  (cytosol)
   Genes: WP_012803010.1

42. Nucleoside triphosphate pyrophosphorylase (dttp), EC 3.6.1.19
   DTTP + H2O => DTMP + H+ + Diphosphate  (cytosol)
   Genes: WP_012802869.1

43. Uridylate kinase (dUMP), EC 2.7.4.9
   ATP + DUMP <=> ADP + DUDP  (cytosol)
   Genes: WP_012803083.1 or WP_041225622.1

44. Nucleoside-diphosphate kinase (ATP:dUDP), EC 2.7.4.6
   ATP + DUDP <=> ADP + DUTP  (cytosol)
   Genes: WP_012803010.1

45. DUTP diphosphatase, EC 3.6.1.23
   DUTP + H2O => DUMP + H+ + Diphosphate  (cytosol)
   Genes: WP_012802869.1 or WP_012803132.1

46. GTP diphosphohydrolase, EC 3.6.1.5
   GTP + 2 H2O => GMP + 2 H+ + 2 Phosphate  (cytosol)
   Genes: WP_012802812.1

47. GTP amine hydrolysis (spontaneous)
   GTP + H+ + H2O => Ammonium + XTP  (cytosol)
   Genes: none (spontaneous)

48. Nucleoside triphosphate pyrophosphorylase (xtp), EC 3.6.1.66
   H2O + XTP => H+ + Diphosphate + Xanthosine 5'-phosphate  (cytosol)
   Genes: WP_015778790.1

49. Linear diguanylate phosphodiesterase
   H2O + 5-Phosphoguanylyl(3->5)guanosine => 2 GMP + H+  (cytosol)

50. Nucleoside-diphosphate kinase (ATP:GDP), EC 2.7.4.6
   ATP + GDP <=> ADP + GTP  (cytosol)
   Genes: WP_012803010.1

51. Nucleoside-diphosphate kinase (ATP:UDP), EC 2.7.4.6
   ATP + UDP <=> ADP + UTP  (cytosol)
   Genes: WP_012803010.1

52. Nucleoside triphosphate pyrophosphorylase (utp), EC 3.6.1.8
   H2O + UTP => H+ + Diphosphate + UMP  (cytosol)
   Genes: WP_012802869.1

53. Ribonucleoside triphosphate reductase  UTP, EC 1.17.4.2
   Reduced thioredoxin + UTP => DUTP + H2O + Oxidized thioredoxin  (cytosol)
   Genes: WP_012802661.1 or WP_012803280.1

54. Nicotinate-nucleotide adenylyltransferase, EC 2.7.7.18
   ATP + H+ + Nicotinate D-ribonucleotide <=> Deamino-NAD+ + Diphosphate  (cytosol)
   Genes: WP_012803004.1

55. Nucleoside-triphosphatase (GTP), EC 3.6.5.6
   GTP + H2O => GDP + H+ + Phosphate  (cytosol)
   Genes: WP_012802496.1

56. Nucleoside triphosphate pyrophosphorylase (gtp), EC 3.6.1.8
   GTP + H2O => GMP + H+ + Diphosphate  (cytosol)
   Genes: WP_012802869.1

57. Nucleoside triphosphate pyrophosphorylase (atp), EC 3.6.1.8
   ATP + H2O => AMP + H+ + Diphosphate  (cytosol)
   Genes: WP_012802869.1

58. Ribonucleoside-diphosphate reductase (ADP), EC 1.17.4.1
   ADP + Reduced thioredoxin => DADP + H2O + Oxidized thioredoxin  (cytosol)
   Genes: WP_012803280.1

59. Deoxyadenylate kinase, EC 2.7.4.3
   ATP + DAMP <=> ADP + DADP  (cytosol)
   Genes: WP_012802949.1 or WP_012803355.1

60. Nucleoside-diphosphate kinase (ATP:dADP), EC 2.7.4.6
   ATP + DADP <=> ADP + DATP  (cytosol)
   Genes: WP_012803010.1

61. DATP amine hydrolysis (spontaneous)
   DATP + H+ + H2O => DITP + Ammonium  (cytosol)
   Genes: none (spontaneous)

62. Nucleoside triphosphate pyrophosphorylase (ditp), EC 3.6.1.66
   DITP + H2O => DIMP + H+ + Diphosphate  (cytosol)
   Genes: WP_015778790.1

63. 5'-nucleotidase (dIMP)
   DIMP + H2O => Deoxyinosine + Phosphate  (cytosol)

64. Nucleoside triphosphate pyrophosphorylase (datp), EC 3.6.1.19
   DATP + H2O => DAMP + H+ + Diphosphate  (cytosol)
   Genes: WP_012802869.1

65. Ribonucleoside-diphosphate reductase (GDP), EC 1.17.4.1
   GDP + Reduced thioredoxin => DGDP + H2O + Oxidized thioredoxin  (cytosol)
   Genes: WP_012803280.1

66. Deoxyguanylate kinase (dGMP:ATP), EC 2.7.4.8
   ATP + DGMP <=> ADP + DGDP  (cytosol)
   Genes: WP_012803172.1

67. Nucleoside-diphosphate kinase (ATP:dGDP), EC 2.7.4.6
   ATP + DGDP <=> ADP + DGTP  (cytosol)
   Genes: WP_012803010.1

68. Nucleoside triphosphate pyrophosphorylase (dgtp), EC 3.6.1.19
   DGTP + H2O => DGMP + H+ + Diphosphate  (cytosol)
   Genes: WP_012802869.1

69. Nucleoside triphosphate tripolyhydrolase, EC 3.1.5.1
   DGTP + H2O => Deoxyguanosine + Inorganic triphosphate  (cytosol)
   Genes: WP_012803095.1

70. Ribonucleoside-diphosphate reductase (UDP), EC 1.17.4.1
   Reduced thioredoxin + UDP => DUDP + H2O + Oxidized thioredoxin  (cytosol)
   Genes: WP_012803280.1

71. Ribonucleoside triphosphate reductase  ATP, EC 1.17.4.2
   ATP + Reduced thioredoxin => DATP + H2O + Oxidized thioredoxin  (cytosol)
   Genes: WP_012802661.1 or WP_012803280.1

72. Ribonucleoside triphosphate reductase  GTP, EC 1.17.4.2
   GTP + Reduced thioredoxin => DGTP + H2O + Oxidized thioredoxin  (cytosol)
   Genes: WP_012802661.1 or WP_012803280.1

Genes: WP_012803355.1, WP_015778895.1, WP_015778819.1, WP_012803083.1, WP_012802949.1, WP_012803172.1, WP_012802450.1, WP_012803430.1, WP_015778947.1, WP_012803305.1, WP_012803276.1, WP_012802869.1, WP_012803132.1, WP_012802812.1, WP_041225174.1, WP_012802834.1, WP_012803010.1, WP_012803004.1, WP_012802496.1, WP_015778790.1, WP_012803095.1, WP_012803280.1, WP_012802661.1, WP_012803309.1, WP_041225622.1, WP_012803179.1, WP_015778761.1

Subsystem: Nucleotide Salvage Pathway